One subsystem of SRR9206270.asm1 (Gibbons-Lab/2021_microbiome_course_data), a genome-scale metabolic model of an organism or community that the file does not name: 18 reactions and 12 genes.
The model file names no subsystems; reactions are grouped by the subsystem or pathway that their identifiers have in BiGG, VMH, KEGG or MetaCyc, so a group may be only a fragment of its pathway.

- Acetyl-CoA + H2O + 2,3,4,5-Tetrahydrodipicolinate <-> N Acetyl L 2 amino 6 oxopimelate + CoA in the cytosol. Tetrahydrodipicolinate acetyltransferase (EC 2.3.1.-, 2.3.1.89), no gene assigned.
- N Acetyl L 2 amino 6 oxopimelate + L-Glutamate -> N6 Acetyl LL 2 6 diaminopimelate + 2-Oxoglutarate in the cytosol. Acetyl L L diaminopimelate aminotransferase, encoded by k141_35_11.
- N6 Acetyl LL 2 6 diaminopimelate + H2O <-> LL-2,6-Diaminoheptanedioate + Acetate in the cytosol. N6 acetyl LL 2 6 diaminoheptanedioate amidohydrolase, no gene assigned.
- L-Glutamate + 3-(Imidazol-4-yl)-2-oxopropyl phosphate <-> 2-Oxoglutarate + L-Histidinol phosphate in the cytosol. Histidinol phosphate transaminase (EC 2.6.1.9), encoded by k141_87_62.
- (R)-2,3-Dihydroxy-3-methylpentanoate -> R 2 Oxo 3 methylpentanoate + H2O in the cytosol. Dihydroxy acid dehydratase  2 3 dihydroxy 3 methylpentanoate, encoded by k141_68_244.
- H2O + L-Isoleucine + NAD+ <-> R 2 Oxo 3 methylpentanoate + H+ + NADH + Ammonium in the cytosol. Isoleucine dehydrogenase (EC 1.4.1.20, 1.4.1.9), no gene assigned.
- L-Glutamine + 5-[(5-phospho-1-deoxyribulos-1-ylamino)methylideneamino]-1-(5-phosphoribosyl)imidazole-4-carboxamide -> 5-Amino-1-(5-Phospho-D-ribosyl)imidazole-4-carboxamide + D-erythro-1-(Imidazol-4-yl)glycerol 3-phosphate + L-Glutamate + H+ in the cytosol. Imidazole glycerol 3 phosphate synthase (EC 2.4.2.-, 4.1.3.-), encoded by k141_32_133 or (k141_32_131 and k141_32_133).
- D-erythro-1-(Imidazol-4-yl)glycerol 3-phosphate -> H2O + 3-(Imidazol-4-yl)-2-oxopropyl phosphate in the cytosol. Imidazoleglycerol phosphate dehydratase (EC 4.2.1.19), encoded by k141_87_61.
- 4-Imidazolone-5-propanoate + H2O -> N-Formimidoyl-L-glutamate in the cytosol. Imidazolonepropionase (EC 3.5.2.7), encoded by k141_102_17.
- L Methionine S oxide + Reduced thioredoxin -> H2O + L-Methionine + Oxidized thioredoxin in the cytosol. L methionine S oxide reductase  trdrd (EC 1.8.4.13, 1.8.4.14), encoded by k141_97_51.
- Hydrogen peroxide + L-Methionine -> H2O + L methionine R oxide in the cytosol. L methionine R oxide  H2O2, encoded by k141_97_51.
- L methionine R oxide + Reduced thioredoxin -> H2O + L-Methionine + Oxidized thioredoxin in the cytosol. L methionine R oxide reductase  trdrd, encoded by k141_97_51.
- H2O + 1-(5-Phosphoribosyl)-AMP -> 1-(5-Phosphoribosyl)-5-[(5-phosphoribosylamino)methylideneamino]imidazole-4-carboxamide in the cytosol. Phosphoribosyl AMP cyclohydrolase (EC 3.5.4.19), encoded by k141_32_134.
- H2O + S-Ribosyl-L-homocysteine -> L-Homocysteine + D-Ribose in the cytosol. 5 deoxyribos 5 ylhomocysteinase (EC 4.4.1.21), no gene assigned.
- L-Cysteate + H+ -> CO2 + Taurine in the cytosol. Sulfinoalanine decarboxylase (EC 4.1.1.15, 4.1.1.29), no gene assigned.
- Methanethiol + O-Succinyl-L-homoserine -> H+ + L-Methionine + Succinate in the cytosol. O succinylhomoserine lyase  methanethiol (EC 4.2.99.9), encoded by k141_76_29.
- L-Cysteine + H2O -> Hydrogen sulfide + Ammonium + Pyruvate in the cytosol. Tryptophanase  L cysteine (EC 4.4.1.1, 4.4.1.28, 4.4.1.8), encoded by k141_119_22.
- 2-keto-4-methylthiobutyrate + L-Aspartate -> L-Methionine + Oxaloacetate in the cytosol. 2 keto 4 methylthiobutyrate transamination, encoded by k141_50_21.

Subsystem: Amino acids and related molecules